4B03 (sirno/niche_expansion_data): Nucleotides
Organism: an organism or community that the file does not name
3 reactions and 3 genes.
The model file names no subsystems; reactions are grouped by the subsystem or pathway that their identifiers have in BiGG, VMH, KEGG or MetaCyc, so a group may be only a fragment of its pathway.

reaction | equation | compartment | EC | gene rule | PMID
CPK1: Adenylate kinase | CMP + CTP <-> 2 CDP | cytosol | - | SEED_fig_6666666_336698_peg_3701 | -
CYTK2_1: Adenylate kinase | CTP + DCMP <-> CDP + DCDP | cytosol | - | SEED_fig_6666666_336698_peg_3701 | -
SADT: Sulfate adenylyltransferase | ATP + H+ + Sulfate -> Adenosine 5'-phosphosulfate + Diphosphate | cytosol | 2.7.7.4 | SEED_fig_6666666_336698_peg_1381 and SEED_fig_6666666_336698_peg_1384 | -